Bordetella_SEED_model (Devlin-Moyer/macaw): Drug metabolism - cytochrome P450
Organism: an organism or community that the file does not name
4 reactions and 3 genes.
The model file names no subsystems; reactions are grouped by the subsystem or pathway that their identifiers have in BiGG, VMH, KEGG or MetaCyc, so a group may be only a fragment of its pathway.

1. 4 glutathionyl cyclophosphamide hydrolase, EC 2.5.1.18
   GSH + Aldophosphamide ⇌ H2O + 4-Glutathionyl cyclophosphamide  (cytosol_0)
   Genes: BP1220

2. 4-hydroxy-5-phenyltetrahydro-1,3-oxazin-2-one:NAD+ oxidoreductase, EC 1.1.1.1
   NAD + 4-Hydroxy-5-phenyltetrahydro-1,3-oxazin-2-one ⇌ NADH + H+ + 5-Phenyl-1,3-oxazinane-2,4-dione  (cytosol_0)
   Genes: BP2820 or BP2601

3. alcophosphamide:NAD+ oxidoreductase, EC 1.1.1.1
   NADH + H+ + Aldophosphamide ⇌ NAD + Alcophosphamide  (cytosol_0)
   Genes: BP2820 or BP2601

4. 2-phenyl-1,3-propanediol monocarbamate:NAD+ oxidoreductase, EC 1.1.1.1
   NAD + 2-Phenyl-1,3-propanediol monocarbamate ⇌ NADH + H+ + 3-Carbamoyl-2-phenylpropionaldehyde  (cytosol_0)
   Genes: BP2601 or BP2820